Cardiolipin Biosynthesis CL(i-15:0/16:0/17:0/i-17:0) (SMP0315867)

Organism: Mus musculus
Category: Metabolite Pathway / Metabolic

Summary
Cardiolipin (CL) is an important component of the inner mitochondrial membrane where it constitutes about 20% of the total lipid composition. It is essential for the optimal function of numerous enzymes that are involved in mitochondrial energy metabolism (Wikipedia). Cardiolipin biosynthesis occurs mainly in the mitochondria, but there also exists an alternative synthesis route for CDP-diacylglycerol that takes place in the endoplasmic reticulum. This second route may supplement this pathway. All membrane-localized enzymes are coloured dark green in the image. First, dihydroxyacetone phosphate (or glycerone phosphate) from glycolysis is used by the cytosolic enzyme glycerol-3-phosphate dehydrogenase [NAD(+)] to synthesize sn-glycerol 3-phosphate. Second, the mitochondrial outer membrane enzyme glycerol-3-phosphate acyltransferase esterifies an acyl-group to the sn-1 position of sn-glycerol 3-phosphate to form 1-acyl-sn-glycerol 3-phosphate (lysophosphatidic acid or LPA). Third, the enzyme 1-acyl-sn-glycerol-3-phosphate acyltransferase converts LPA into phosphatidic acid (PA or 1,2-diacyl-sn-glycerol 3-phosphate) by esterifying an acyl-group to the sn-2 position of the glycerol backbone. PA is then transferred to the inner mitochondrial membrane to continue cardiolipin synthesis. Fourth, magnesium-dependent phosphatidate cytidylyltransferase catalyzes the conversion of PA into CDP-diacylglycerol. Fifth, CDP-diacylglycerol--glycerol-3-phosphate 3-phosphatidyltransferase synthesizes phosphatidylglycerophosphate (PGP). Sixth, phosphatidylglycerophosphatase and protein-tyrosine phosphatase dephosphorylates PGP to form phosphatidylglycerol (PG). Last, cardiolipin synthase catalyzes the synthesis of cardiolipin by transferring a phosphatidyl group from a second CDP-diacylglycerol to PG. It requires a divalent metal cation cofactor.

Reactions among these elements
1. Dihydroxyacetone phosphate + NADH => Glycerol 3-phosphate + NAD; catalyst: Glycerol-3-phosphate dehydrogenase [NAD(+)], cytoplasmic (Gpd1)
2. Isopentadecanoyl-CoA + Glycerol 3-phosphate => Coenzyme A + LysoPA(i-15:0/0:0); catalyst: Glycerol-3-phosphate acyltransferase

Proteins
Glycerol-3-phosphate dehydrogenase [NAD(+)], cytoplasmic (Gpd1, P13707); Glycerol-3-phosphate dehydrogenase [NAD(+)], cytoplasmic (Gpd1, Q5DTS5); 1-Acyl-sn-glycerol-3-phosphate acyltransferase epsilon (Agpat5, Q9D1E8); 1-acyl-sn-glycerol-3-phosphate acyltransferase epsilon (Agpat5, Q8CGN6); Phosphatidate cytidylyltransferase 2 (Cds2, Q99L43); Phosphatidate cytidylyltransferase 2 (Cds2, Q6NSU1); CDP-diacylglycerol--glycerol-3-phosphate 3-phosphatidyltransferase, mitochondrial (Pgs1, Q8BHF7); CDP-diacylglycerol--glycerol-3-phosphate 3-phosphatidyltransferase, mitochondrial (Pgs1, Q8R4R7); Phosphatidylglycerophosphatase and protein-tyrosine phosphatase 1 (Ptpmt1, Q66GT5); Phosphatidylglycerophosphatase and protein-tyrosine phosphatase 1 (Ptpmt1, Q9D622); Glycerol-3-phosphate acyltransferase; Cardiolipin synthase

Genes in the diagram
Gpam, Crls1

Metabolites
Coenzyme A; Cytidine monophosphate; Cytidine triphosphate; Dihydroxyacetone phosphate; Glycerol 3-phosphate; Hydrogen Ion; Isopentadecanoyl-CoA; LysoPA(i-15:0/0:0); NAD; NADH; PA(i-15:0/16:0); PG(16:0/16:0); Phosphate; Pyrophosphate; Water

References
PMID 3027100, PMID 3755721, PMID 3015943, PMID 1721057, PMID 16682971, PMID 16141072